Opt224308_1_SEED_model (taylor-oconnell/gapfilling_metabolic_networks): Thiamine metabolism
Organism: Bacillus subtilis subsp. subtilis str. 168
9 reactions and 10 genes.
The model file names no subsystems; reactions are grouped by the subsystem or pathway that their identifiers have in BiGG, VMH, KEGG or MetaCyc, so a group may be only a fragment of its pathway.

- ATP + Thiamin ⇌ AMP + TPP in the cytosol. ATP:thiamin pyrophosphotransferase (EC 2.7.6.2), encoded by 0000000.0.peg.1582.
- Thiamine phosphate + ATP ⇌ ADP + TPP in the cytosol. ATP:thiamin-phosphate phosphotransferase (EC 2.7.4.16), encoded by 0000000.0.peg.590.
- H2O + Thiamin ⇌ H+ + 4-Methyl-5--2-hydroxyethyl-thiazole + Toxopyrimidine in the cytosol. Thiamin hydrolase (EC 3.5.99.2), encoded by 0000000.0.peg.1166.
- ATP + Toxopyrimidine ⇌ 4-Amino-5-phosphomethyl-2-methylpyrimidine + ADP in the cytosol. ATP:4-amino-5-hydroxymethyl-2-methylpyrimidine 5-phosphotransferase (EC 2.7.1.49), encoded by 0000000.0.peg.1172 or 0000000.0.peg.3807.
- ATP + 4-Amino-5-phosphomethyl-2-methylpyrimidine ⇌ 4-Amino-2-methyl-5-diphosphomethylpyrimidine + ADP in the cytosol. ATP:4-amino-2-methyl-5-phosphomethylpyrimidine phosphotransferase (EC 2.7.4.7), encoded by 0000000.0.peg.1172 or 0000000.0.peg.3807.
- H+ + 4-Amino-2-methyl-5-diphosphomethylpyrimidine + 4-Methyl-5--2-phosphoethyl-thiazole ⇌ Thiamine phosphate + PPi in the cytosol. 2-Methyl-4-amino-5-hydroxymethylpyrimidine-diphosphate:4-methyl-5- (EC 2.5.1.3), encoded by 0000000.0.peg.1167 or 0000000.0.peg.3834.
- ATP + 4-Methyl-5--2-hydroxyethyl-thiazole ⇌ ADP + 4-Methyl-5--2-phosphoethyl-thiazole in the cytosol. ATP:4-methyl-5-(2-hydroxyethyl)-thiazole 2-phosphotransferase (EC 2.7.1.50), encoded by 0000000.0.peg.3835.
- Glycine → 3 H+ + Iminoglycine in the cytosol. glycine oxidase (EC 1.4.3.19), encoded by 0000000.0.peg.1168.
- Glyceraldehyde3-phosphate + H+ + Pyruvate → 1-deoxy-D-xylulose5-phosphate + CO2 in the cytosol. 1-Deoxy-D-xylulose-5-phosphate pyruvate-lyase (carboxylating) (EC 2.2.1.7), encoded by 0000000.0.peg.2431.

Genes: 0000000.0.peg.1172, 0000000.0.peg.3807, 0000000.0.peg.3835, 0000000.0.peg.1167, 0000000.0.peg.3834, 0000000.0.peg.590, 0000000.0.peg.1582, 0000000.0.peg.1166, 0000000.0.peg.1168, 0000000.0.peg.2431